Cardiolipin Biosynthesis CL(10:0/10:0/i-14:0/17:0) (SMP0175727, PW177419)

Organism: Homo sapiens
Category: Metabolic

Summary
Cardiolipin (CL) is an important component of the inner mitochondrial membrane where it constitutes about 20% of the total lipid composition. It is essential for the optimal function of numerous enzymes that are involved in mitochondrial energy metabolism (Wikipedia). Cardiolipin biosynthesis occurs mainly in the mitochondria, but there also exists an alternative synthesis route for CDP-diacylglycerol that takes place in the endoplasmic reticulum. This second route may supplement this pathway. All membrane-localized enzymes are coloured dark green in the image. First, dihydroxyacetone phosphate (or glycerone phosphate) from glycolysis is used by the cytosolic enzyme glycerol-3-phosphate dehydrogenase [NAD(+)] to synthesize sn-glycerol 3-phosphate. Second, the mitochondrial outer membrane enzyme glycerol-3-phosphate acyltransferase esterifies an acyl-group to the sn-1 position of sn-glycerol 3-phosphate to form 1-acyl-sn-glycerol 3-phosphate (lysophosphatidic acid or LPA). Third, the enzyme 1-acyl-sn-glycerol-3-phosphate acyltransferase converts LPA into phosphatidic acid (PA or 1,2-diacyl-sn-glycerol 3-phosphate) by esterifying an acyl-group to the sn-2 position of the glycerol backbone. PA is then transferred to the inner mitochondrial membrane to continue cardiolipin synthesis. Fourth, magnesium-dependent phosphatidate cytidylyltransferase catalyzes the conversion of PA into CDP-diacylglycerol. Fifth, CDP-diacylglycerol--glycerol-3-phosphate 3-phosphatidyltransferase synthesizes phosphatidylglycerophosphate (PGP). Sixth, phosphatidylglycerophosphatase and protein-tyrosine phosphatase dephosphorylates PGP to form phosphatidylglycerol (PG). Last, cardiolipin synthase catalyzes the synthesis of cardiolipin by transferring a phosphatidyl group from a second CDP-diacylglycerol to PG. It requires a divalent metal cation cofactor.

Reactions among these elements
1. Dihydroxyacetone phosphate + NADH => Glycerol 3-phosphate + NAD; catalyst: Glycerol-3-phosphate dehydrogenase [NAD(+)], cytoplasmic (GPD1)
2. Decanoyl-CoA + Glycerol 3-phosphate => Coenzyme A + LysoPA(10:0/0:0); catalyst: Glycerol-3-phosphate acyltransferase (GPAM), glycerol-3-phosphate acyltransferase
3. LysoPA(10:0/0:0) + Decanoyl-CoA => Coenzyme A + PA(10:0/10:0); catalyst: 1-Acyl-sn-glycerol-3-phosphate acyltransferase epsilon

Proteins
Glycerol-3-phosphate dehydrogenase [NAD(+)], cytoplasmic (GPD1, P21695); 1-Acyl-sn-glycerol-3-phosphate acyltransferase epsilon (AGPAT5, Q9NUQ2); Phosphatidate cytidylyltransferase 2 (CDS2, O95674); CDP-diacylglycerol--glycerol-3-phosphate 3-phosphatidyltransferase, mitochondrial (PGS1, Q32NB8); Phosphatidylglycerophosphatase and protein-tyrosine phosphatase 1 (PTPMT1, Q8WUK0); Cardiolipin synthase (CRLS1, Q9UJA2); Glycerol-3-phosphate acyltransferase

Genes in the diagram
GPAM

Metabolites
CDP-DG(10:0/10:0); Coenzyme A; Cytidine monophosphate; Cytidine triphosphate; Decanoyl-CoA; Dihydroxyacetone phosphate; Glycerol 3-phosphate; Hydrogen Ion; LysoPA(10:0/0:0); NAD; NADH; PA(10:0/10:0); PG(16:0/16:0); PGP(10:0/10:0); Phosphate; Pyrophosphate; Water

References
PMID 16678169, PMID 21173190, PMID 22409430, PMID 18238778, PMID 16460752, PMID 24549054, PMID 7772607, PMID 14702039, PMID 17974005